Cardiolipin Biosynthesis CL(a-13:0/i-13:0/i-13:0/i-16:0)[rac] (PW387107)

Organism: Homo sapiens
Category: Metabolic

Summary
Cardiolipin (CL) is an important component of the inner mitochondrial membrane where it constitutes about 20% of the total lipid composition. It is essential for the optimal function of numerous enzymes that are involved in mitochondrial energy metabolism (Wikipedia). Cardiolipin biosynthesis occurs mainly in the mitochondria, but there also exists an alternative synthesis route for CDP-diacylglycerol that takes place in the endoplasmic reticulum. This second route may supplement this pathway. All membrane-localized enzymes are coloured dark green in the image. First, dihydroxyacetone phosphate (or glycerone phosphate) from glycolysis is used by the cytosolic enzyme glycerol-3-phosphate dehydrogenase [NAD(+)] to synthesize sn-glycerol 3-phosphate. Second, the mitochondrial outer membrane enzyme glycerol-3-phosphate acyltransferase esterifies an acyl-group to the sn-1 position of sn-glycerol 3-phosphate to form 1-acyl-sn-glycerol 3-phosphate (lysophosphatidic acid or LPA). Third, the enzyme 1-acyl-sn-glycerol-3-phosphate acyltransferase converts LPA into phosphatidic acid (PA or 1,2-diacyl-sn-glycerol 3-phosphate) by esterifying an acyl-group to the sn-2 position of the glycerol backbone. PA is then transferred to the inner mitochondrial membrane to continue cardiolipin synthesis. Fourth, magnesium-dependent phosphatidate cytidylyltransferase catalyzes the conversion of PA into CDP-diacylglycerol. Fifth, CDP-diacylglycerol--glycerol-3-phosphate 3-phosphatidyltransferase synthesizes phosphatidylglycerophosphate (PGP). Sixth, phosphatidylglycerophosphatase and protein-tyrosine phosphatase dephosphorylates PGP to form phosphatidylglycerol (PG). Last, cardiolipin synthase catalyzes the synthesis of cardiolipin by transferring a phosphatidyl group from a second CDP-diacylglycerol to PG. It requires a divalent metal cation cofactor.

Reactions among these elements
1. Dihydroxyacetone phosphate + NADH => Glycerol 3-phosphate + NAD; catalyst: Glycerol-3-phosphate dehydrogenase [NAD(+)], cytoplasmic (GPD1)
2. Anteisotridecanoyl-CoA + Glycerol 3-phosphate => Coenzyme A + LysoPA(a-13:0/0:0); catalyst: Glycerol-3-phosphate acyltransferase (GPAM)
3. LysoPA(a-13:0/0:0) + Isotridecanoyl-CoA => PA(a-13:0/i-13:0) + Coenzyme A; catalyst: 1-Acyl-sn-glycerol-3-phosphate acyltransferase epsilon (AGPAT5)
4. Cytidine triphosphate + PA(a-13:0/i-13:0) => Pyrophosphate + CDP-DG(a-13:0/i-13:0); catalyst: Phosphatidate cytidylyltransferase 2 (CDS2)
5. CDP-DG(a-13:0/i-13:0) + Glycerol 3-phosphate => PGP(a-13:0/i-13:0) + Cytidine monophosphate; catalyst: CDP-diacylglycerol--glycerol-3-phosphate 3-phosphatidyltransferase, mitochondrial (PGS1)

Proteins
Glycerol-3-phosphate dehydrogenase [NAD(+)], cytoplasmic (GPD1, P21695); 1-Acyl-sn-glycerol-3-phosphate acyltransferase epsilon (AGPAT5, Q9NUQ2); Phosphatidate cytidylyltransferase 2 (CDS2, O95674); CDP-diacylglycerol--glycerol-3-phosphate 3-phosphatidyltransferase, mitochondrial (PGS1, Q32NB8); Phosphatidylglycerophosphatase and protein-tyrosine phosphatase 1 (PTPMT1, Q8WUK0); Cardiolipin synthase (CRLS1, Q9UJA2); Glycerol-3-phosphate acyltransferase

Genes in the diagram
GPAM

Metabolites
Anteisotridecanoyl-CoA; CDP-DG(a-13:0/i-13:0); CDP-DG(i-13:0/i-16:0); Coenzyme A; Cytidine monophosphate; Cytidine triphosphate; Dihydroxyacetone phosphate; Glycerol 3-phosphate; Hydrogen Ion; Isotridecanoyl-CoA; LysoPA(a-13:0/0:0); NAD; NADH; PA(a-13:0/i-13:0); PG(16:0/16:0); PGP(a-13:0/i-13:0); Phosphate; Pyrophosphate; Water

References
PMID 16678169, PMID 21173190, PMID 22409430, PMID 16460752